bin27.mdl (vicru93/Community-scale-metabolic-modelling-in-AD): Fatty acid biosynthesis
Organism: an organism or community that the file does not name
8 reactions and 9 genes.
The model file names no subsystems; reactions are grouped by the subsystem or pathway that their identifiers have in BiGG, VMH, KEGG or MetaCyc, so a group may be only a fragment of its pathway.

- ATP + H2CO3 + Holo-[carboxylase] => ADP + Phosphate + H+ + Carboxybiotin-carboxyl-carrier protein in the cytosol. biotin-carboxyl-carrier-protein:carbon-dioxide ligase (ADP-forming) (EC 6.3.4.14), encoded by bin27_SPAdes_re-assembly_contigs.fa_assembly.RAST.CDS.502.
- ATP + CoA + hexadecenoate => PPi + AMP + Hexadecenoyl-CoA in the cytosol. fatty-acid--CoA ligase (hexadecenoate), peroxisomal, encoded by bin27_SPAdes_re-assembly_contigs.fa_assembly.RAST.CDS.1018 and bin27_SPAdes_re-assembly_contigs.fa_assembly.RAST.CDS.1018_mRNA and bin27_SPAdes_re-assembly_contigs.fa_assembly.RAST.CDS.1626_mRNA and bin27_SPAdes_re-assembly_contigs.fa_assembly.RAST.CDS.1626.
- ATP + CoA + Palmitate => PPi + AMP + H+ + Palmitoyl-CoA in the cytosol. Palmitate:CoA ligase (AMP-forming) (EC 6.2.1.3), encoded by bin27_SPAdes_re-assembly_contigs.fa_assembly.RAST.CDS.1018 and bin27_SPAdes_re-assembly_contigs.fa_assembly.RAST.CDS.1018_mRNA and bin27_SPAdes_re-assembly_contigs.fa_assembly.RAST.CDS.1626_mRNA and bin27_SPAdes_re-assembly_contigs.fa_assembly.RAST.CDS.1626.
- H+ + Malonyl-CoA + ACP <=> CoA + Malonyl-acyl-carrierprotein- in the cytosol. Malonyl-CoA:[acyl-carrier-protein] S-malonyltransferase (EC 2.3.1.86, 2.3.1.85, 2.3.1.39), encoded by bin27_SPAdes_re-assembly_contigs.fa_assembly.RAST.CDS.1070 and bin27_SPAdes_re-assembly_contigs.fa_assembly.RAST.CDS.1070_mRNA and bin27_SPAdes_re-assembly_contigs.fa_assembly.RAST.CDS.1545_mRNA and bin27_SPAdes_re-assembly_contigs.fa_assembly.RAST.CDS.1545.
- 2 NADPH + 2 H+ + Decanoyl-ACP + Malonyl-acyl-carrierprotein- => H2O + 2 NADP + CO2 + Dodecanoyl-ACP + ACP in the cytosol. fatty-acyl-ACP synthase (n-C12:0ACP), mitochondrial, no gene assigned.
- Dodecanoyl-ACP + Malonyl-acyl-carrierprotein- => 3-oxotetradecanoyl-acp + CO2 + ACP in the cytosol. dodecanoyl-[acyl-carrier-protein]:malonyl-[acyl-carrier-protein] C-acyltransferase (decarboxylating) (EC 2.3.1.180, 2.3.1.85, 2.3.1.41, 2.3.1.86, 2.3.1.179), no gene assigned.
- NADPH + 3-oxotetradecanoyl-acp => NADP + HMA in the cytosol. (3R)-3-Hydroxytetradecanoyl-[acyl-carrier-protein]:NADP+ oxidoreductase (EC 2.3.1.86, 2.3.1.85, 1.1.1.100), no gene assigned.
- Acetyl-CoA + ACP <=> CoA + Acetyl-ACP in the cytosol. acetyl-CoA:[acyl-carrier-protein] S-acetyltransferase (EC 2.3.1.38, 2.3.1.180, 2.3.1.85, 2.3.1.86, 2.3.1.179), encoded by bin27_SPAdes_re-assembly_contigs.fa_assembly.RAST.CDS.1070 and bin27_SPAdes_re-assembly_contigs.fa_assembly.RAST.CDS.1070_mRNA and bin27_SPAdes_re-assembly_contigs.fa_assembly.RAST.CDS.1545_mRNA and bin27_SPAdes_re-assembly_contigs.fa_assembly.RAST.CDS.1545.